# Polyketide sugar unit biosynthesis - Streptococcus iniae SF1
KEGG pathway sik00523
Organism: Streptococcus iniae SF1 (Prokaryotes > Bacteria > Bacilli > Streptococcus)
Genes are placed on KEGG's reference pathway by orthology. The organism may not use every step.
Class: Metabolism > Metabolism of terpenoids and polyketides

dTDP-L-Rha biosynthesis, Glc-1P => dTDP-L-Rha (module M00793, complete in this genome)
1) D-Glucose 1-phosphate => dTDP-glucose. dTTP + D-Glucose 1-phosphate <=> Diphosphate + dTDP-glucose (R02328, EC 2.7.7.24). Catalysed by glucose-1-phosphate thymidylyltransferase: K710_0766.
2) dTDP-glucose => dTDP-4-oxo-6-deoxy-D-glucose. dTDP-glucose <=> dTDP-4-oxo-6-deoxy-D-glucose + H2O (R06513, EC 4.2.1.46). Catalysed by dTDP-glucose 4,6-dehydratase: K710_0768.
3) dTDP-4-oxo-6-deoxy-D-glucose <=> dTDP-4-dehydro-beta-L-rhamnose (R06514, EC 5.1.3.13). Catalysed by dTDP-4-dehydrorhamnose 3,5-epimerase: K710_0767.
4) dTDP-4-dehydro-beta-L-rhamnose => dTDP-L-rhamnose. dTDP-L-rhamnose + NADP+ <=> dTDP-4-dehydro-beta-L-rhamnose + NADPH + H+ (R02777, EC 1.1.1.133). Catalysed by dTDP-4-dehydrorhamnose reductase: K710_1243.

Compounds on the reference map, across all species
D-Glucose 1-phosphate; dTDP-4-dehydro-beta-L-rhamnose; dTDP-glucose; dTDP-6-deoxy-beta-L-talose; dTDP-L-rhamnose; dTDP-4-amino-4,6-dideoxy-D-glucose; dTDP-D-glucuronate; dTDP-3,4-dioxo-2,6-dideoxy-D-glucose; dTDP-D-fucose; dTDP-4-dimethylamino-4,6-dideoxy-5-C-methyl-D-allose; dTDP-4-oxo-5-C-methyl-L-rhamnose; dTDP-4-amino-4,6-dideoxy-5-C-methyl-D-allose; dTDP-4-oxo-6-deoxy-D-glucose; dTDP-3-oxo-6-deoxy-D-glucose; dTDP-3-oxo-4,6-dideoxy-D-glucose; dTDP-3-amino-3,4,6-trideoxy-D-glucose; dTDP-D-desosamine; dTDP-6-deoxy-D-allose; dTDP-3-methyl-4-oxo-2,6-dideoxy-L-allose; dTDP-L-mycarose; Maltol; dTDP-L-megosamine; dTDP-L-olivose; dTDP-L-oleandrose; dTDP-4-oxo-2,6-dideoxy-D-glucose; dTDP-3-amino-3,6-dideoxy-D-glucose; dTDP-4-oxo-6-deoxy-D-allose; dTDP-4-oxo-2,6-dideoxy-L-mannose; dTDP-4-oxo-2,6-dideoxy-D-allose; dTDP-D-mycaminose; dTDP-3-amino-2,3,6-trideoxy-4-keto-D-glucose; dTDP-5-dimethyl-L-lyxose; dTDP-3-oxo-2,6-dideoxy-D-glucose; dTDP-2,6-dideoxy-D-kanosamine; dTDP-D-angolosamine; dTDP-4-oxo-2,3,6-trideoxy-D-glucose; dTDP-4-amino-2,3,4,6-tetradeoxy-D-glucose; dTDP-D-forosamine; dTDP-3-methyl-4-oxo-2,6-dideoxy-D-glucose; dTDP-3-amino-3,6-dideoxy-alpha-D-galactopyranose; dTDP-3-dimethylamino-3,6-dideoxy-alpha-D-galactopyranose; dTDP-3-dehydro-6-deoxy-alpha-D-galactopyranose; dTDP-3-acetamido-3,6-dideoxy-alpha-D-galactopyranose; dTDP-alpha-D-fucofuranose; dTDP-3-O-methyl-4-oxo-2,6-dideoxy-L-mannose; dTDP-3-N,N-dimethylamino-2,3,6-trideoxy-4-keto-D-glucose; dTDP-3-N,N-dimethylamino-4-oxo-2,3,6-trideoxy-L-allose; dTDP-4-hydroxyamino-4,6-dideoxy-alpha-D-glucose; dTDP-4-deoxy-4-thio-alpha-D-digitoxose; dTDP-3-O-methyl-beta-L-rhamnose; dTDP-4-oxo-alpha-D-xylose; dTDP-4-oxo-2-deoxy-alpha-D-pentos-2-ene; dTDP-4-oxo-2-deoxy-beta-L-xylose; dTDP-4-amino-2,4-dideoxy-beta-L-xylose; dTDP-4-methylamino-2,4-dideoxy-beta-L-xylose; dTDP-4-ethylamino-3-O-methyl-2,4-dideoxy-L-threo-pentopyranose; dTDP-3-methyl-4-oxo-alpha-D-ribopyranose; dTDP-madurosamine

Modules complete in this genome
dTDP-L-Rha biosynthesis, Glc-1P => dTDP-L-Rha (M00793)

Related pathways
Amino sugar and nucleotide sugar metabolism; Streptomycin biosynthesis
